A KEGG organism pathway
Organism: Haemophilus influenzae 477 (Prokaryotes > Bacteria > other Gammaproteobacteria > Haemophilus)
The steps and any description are KEGG's general ones. This genome's genes are matched to them by orthology.

Reaction sequence 1:
Step 1: ADP => dADP. dADP + Thioredoxin disulfide + H2O <=> Thioredoxin + ADP (R02017, EC 1.17.4.1). Catalysed by ribonucleoside-diphosphate reductase alpha chain: nrdA (NTHI477_00444); ribonucleoside-diphosphate reductase beta chain: nrdB (NTHI477_00445).
Step 2: dADP <=> dATP. ATP + dADP <=> ADP + dATP (R01137, EC 2.7.4.6). Catalysed by nucleoside-diphosphate kinase: ndk (NTHI477_00835).
Step 3: New starting compound: GDP => dGDP. dGDP + Thioredoxin disulfide + H2O <=> GDP + Thioredoxin (R02019, EC 1.17.4.1). Catalysed by ribonucleoside-diphosphate reductase alpha chain: nrdA; ribonucleoside-diphosphate reductase beta chain: nrdB.
Step 4: dGDP <=> dGTP. ATP + dGDP <=> ADP + dGTP (R01857, EC 2.7.4.6). Catalysed by nucleoside-diphosphate kinase: ndk.
Step 5: New starting compound: CDP => dCDP. dCDP + Thioredoxin disulfide + H2O <=> Thioredoxin + CDP (R02024, EC 1.17.4.1). Catalysed by ribonucleoside-diphosphate reductase alpha chain: nrdA; ribonucleoside-diphosphate reductase beta chain: nrdB.
Step 6: dCDP <=> dCTP. ATP + dCDP <=> ADP + dCTP (R02326, EC 2.7.4.6). Catalysed by nucleoside-diphosphate kinase: ndk.
Step 7: New starting compound: UDP <=> dUDP. dUDP + Thioredoxin disulfide + H2O <=> Thioredoxin + UDP (R02018, EC 1.17.4.1). Catalysed by ribonucleoside-diphosphate reductase alpha chain: nrdA; ribonucleoside-diphosphate reductase beta chain: nrdB.
Step 8: dUDP <=> dUTP. ATP + dUDP <=> ADP + dUTP (R02331, EC 2.7.4.6). Catalysed by nucleoside-diphosphate kinase: ndk.

Reaction sequence 2:
Step 1: UDP <=> dUDP. Reaction R02018 (nrdA, nrdB), as in step 7 of reaction sequence 1.
Step 2: dUDP <=> dUTP. Reaction R02331 (ndk), as in step 8 of reaction sequence 1.
Step 3: dUTP => dUMP. dUTP + H2O <=> dUMP + Diphosphate (R02100, EC 3.6.1.23). Catalysed by dUTP diphosphatase: dut (NTHI477_00753).
Step 4: dUMP => dTMP. dUMP + 5,10-Methylenetetrahydrofolate <=> Dihydrofolate + dTMP (R02101, EC 2.1.1.45). Catalysed by thymidylate synthase: thyA (NTHI477_00806).
Step 5: dTMP => dTDP. ATP + dTMP <=> ADP + dTDP (R02094, EC 2.7.4.9). Catalysed by dTMP kinase: tmk (NTHI477_01571).
Step 6: dTDP <=> dTTP. ATP + dTDP <=> ADP + dTTP (R02093, EC 2.7.4.6). Catalysed by nucleoside-diphosphate kinase: ndk.

Reaction sequence 3:
Step 1: IMP => Xanthosine 5'-phosphate. IMP + NAD+ + H2O <=> Xanthosine 5'-phosphate + NADH + H+ (R01130, EC 1.1.1.205). Catalysed by IMP dehydrogenase: guaB (NTHI477_01261).
Step 2: Xanthosine 5'-phosphate => GMP. ATP + Xanthosine 5'-phosphate + Ammonia <=> AMP + Diphosphate + GMP (R01230, EC 6.3.5.2). Catalysed by GMP synthase (glutamine-hydrolysing): guaA (NTHI477_01262). Alternatively: ATP + Xanthosine 5'-phosphate + L-Glutamine + H2O <=> AMP + Diphosphate + GMP + L-Glutamate (R01231, EC 6.3.5.2). Catalysed by GMP synthase (glutamine-hydrolysing): guaA.
Step 3: GMP <=> GDP. ATP + GMP <=> ADP + GDP (R00332, EC 2.7.4.8). Catalysed by guanylate kinase: gmk (NTHI477_01027).
Step 4: GDP <=> GTP. ATP + GDP <=> ADP + GTP (R00330, EC 2.7.4.6). Catalysed by nucleoside-diphosphate kinase: ndk.

Reaction sequence 4:
Step 1: UMP <=> UDP. ATP + UMP <=> ADP + UDP (R00158, EC 2.7.4.22). Catalysed by uridylate kinase: pyrH (NTHI477_00668).
Step 2: UDP <=> UTP. ATP + UDP <=> ADP + UTP (R00156, EC 2.7.4.6). Catalysed by nucleoside-diphosphate kinase: ndk.
Step 3: UTP => CTP. ATP + UTP + Ammonia <=> ADP + Orthophosphate + CTP (R00571, EC 6.3.4.2). Catalysed by CTP synthase: pyrG (NTHI477_00657). Alternatively: ATP + UTP + L-Glutamine + H2O <=> ADP + Orthophosphate + CTP + L-Glutamate (R00573, EC 6.3.4.2). Catalysed by CTP synthase: pyrG.
Step 4: CTP <=> CDP. ATP + CDP <=> ADP + CTP (R00570, EC 2.7.4.6). Catalysed by nucleoside-diphosphate kinase: ndk.

Reaction sequence 5:
Step 1: IMP => N6-(1,2-Dicarboxyethyl)-AMP. GTP + IMP + L-Aspartate <=> GDP + Orthophosphate + N6-(1,2-Dicarboxyethyl)-AMP (R01135, EC 6.3.4.4). Catalysed by adenylosuccinate synthase: purA (NTHI477_00506).
Step 2: N6-(1,2-Dicarboxyethyl)-AMP => AMP. N6-(1,2-Dicarboxyethyl)-AMP <=> Fumarate + AMP (R01083, EC 4.3.2.2). Catalysed by adenylosuccinate lyase: purB (NTHI477_01735).
Step 3: AMP <=> ADP. ATP + AMP <=> 2 ADP (R00127, EC 2.7.4.3). Catalysed by adenylate kinase: adk (NTHI477_01393).
Step 4: ADP <=> ATP. ATP + NDP <=> ADP + Nucleoside triphosphate (R00331, EC 2.7.4.6). Catalysed by nucleoside-diphosphate kinase: ndk.

Reaction sequence 6 (genes listed for only part of it):
Step 1: AMP => IMP. Reaction R00181. No gene is listed for this step.
Step 2: IMP => Inosine. IMP + H2O <=> Inosine + Orthophosphate (R01126, EC 3.1.3.5). Catalysed by 5'-nucleotidase: NTHI477_00146; 5'/3'-nucleotidase: surE (NTHI477_01798); 5'-nucleotidase / UDP-sugar diphosphatase: NTHI477_01238.
Step 3: From the substrate of step 1: AMP => Adenosine. AMP + H2O <=> Adenosine + Orthophosphate (R00183, EC 3.1.3.5). Catalysed by 5'-nucleotidase: NTHI477_00146; 5'/3'-nucleotidase: surE; 5'-nucleotidase / UDP-sugar diphosphatase: NTHI477_01238.
Step 4: Adenosine => Inosine. Adenosine + H2O <=> Inosine + Ammonia (R01560, EC 3.5.4.4). Catalysed by purine-nucleoside/S-methyl-5'-thioadenosine phosphorylase / adenosine deaminase: yfiH (NTHI477_01206).
Step 5: Inosine <=> Hypoxanthine. Inosine + Orthophosphate <=> Hypoxanthine + alpha-D-Ribose 1-phosphate (R01863, EC 2.4.2.1). Catalysed by purine-nucleoside phosphorylase: deoD (NTHI477_01627); purine-nucleoside/S-methyl-5'-thioadenosine phosphorylase / adenosine deaminase: yfiH.
Step 6: Hypoxanthine => Xanthine. Reaction R01768 or R01769. No gene is listed for this step.
Step 7: Xanthine => Urate. Reaction R02103 or R02107. No gene is listed for this step.

Reaction sequence 7 (genes listed for only part of it):
Step 1: GMP => Guanosine. GMP + H2O <=> Guanosine + Orthophosphate (R01227, EC 3.1.3.5). Catalysed by 5'-nucleotidase: NTHI477_00146; 5'/3'-nucleotidase: surE; 5'-nucleotidase / UDP-sugar diphosphatase: NTHI477_01238.
Step 2: Guanosine <=> Guanine. Guanosine + Orthophosphate <=> Guanine + alpha-D-Ribose 1-phosphate (R02147, EC 2.4.2.1). Catalysed by purine-nucleoside phosphorylase: deoD; purine-nucleoside/S-methyl-5'-thioadenosine phosphorylase / adenosine deaminase: yfiH.
Step 3: Guanine => Xanthine. Reaction R01676. No gene is listed for this step.
Step 4: Xanthine => Urate. Reaction R02103 or R02107. No gene is listed for this step.

Further reactions:
  Adenine <=> AMP. AMP + Diphosphate <=> Adenine + 5-Phospho-alpha-D-ribose 1-diphosphate (R00190, EC 2.4.2.7). Catalysed by adenine phosphoribosyltransferase: apt (NTHI477_00422).
  Hypoxanthine => IMP. IMP + Diphosphate <=> Hypoxanthine + 5-Phospho-alpha-D-ribose 1-diphosphate (R01132, EC 2.4.2.8). Catalysed by hypoxanthine phosphoribosyltransferase: hpt (NTHI477_00584).
  dGTP => Deoxyguanosine. dGTP + H2O <=> Deoxyguanosine + Triphosphate (R01856, EC 3.1.5.1). Catalysed by dGTPase: dgt (NTHI477_00321).
  dGMP => Deoxyguanosine. dGMP + H2O <=> Deoxyguanosine + Orthophosphate (R01968, EC 3.1.3.5). Catalysed by 5'-nucleotidase: NTHI477_00146; 5'/3'-nucleotidase: surE; 5'-nucleotidase / UDP-sugar diphosphatase: NTHI477_01238.
  Deoxyguanosine <=> Guanine. Deoxyguanosine + Orthophosphate <=> Guanine + 2-Deoxy-D-ribose 1-phosphate (R01969, EC 2.4.2.1). Catalysed by purine-nucleoside phosphorylase: deoD.
  Guanine => GMP. GMP + Diphosphate <=> Guanine + 5-Phospho-alpha-D-ribose 1-diphosphate (R01229, EC 2.4.2.22, 2.4.2.8). Catalysed by hypoxanthine phosphoribosyltransferase: hpt; xanthine phosphoribosyltransferase: gpt_1 (NTHI477_01772), gpt_2 (NTHI477_01789).
  dGMP <=> dGDP. ATP + dGMP <=> ADP + dGDP (R02090, EC 2.7.4.8). Catalysed by guanylate kinase: gmk.
  Uracil => UMP. UMP + Diphosphate <=> Uracil + 5-Phospho-alpha-D-ribose 1-diphosphate (R00966, EC 2.4.2.9). Catalysed by uracil phosphoribosyltransferase: upp (NTHI477_00424); pyrimidine operon attenuation protein / uracil phosphoribosyltransferase: pyrR (NTHI477_01574).
  UMP => Uridine. UMP + H2O <=> Uridine + Orthophosphate (R00963, EC 3.1.3.5). Catalysed by 5'-nucleotidase: NTHI477_00146; 5'/3'-nucleotidase: surE; 5'-nucleotidase / UDP-sugar diphosphatase: NTHI477_01238.
  Uridine => UMP. ATP + Uridine <=> ADP + UMP (R00964, EC 2.7.1.48). Catalysed by uridine kinase: udk (NTHI477_01163).
  Uridine => UMP. GTP + Uridine <=> GDP + UMP (R00968, EC 2.7.1.48). Catalysed by uridine kinase: udk.
  Uridine <=> Uracil. Uridine + Orthophosphate <=> Uracil + alpha-D-Ribose 1-phosphate (R01876, EC 2.4.2.3). Catalysed by uridine phosphorylase: udp (NTHI477_01325).
  CMP => Cytidine. CMP + H2O <=> Cytidine + Orthophosphate (R00511, EC 3.1.3.5). Catalysed by 5'-nucleotidase: NTHI477_00146; 5'/3'-nucleotidase: surE; 5'-nucleotidase / UDP-sugar diphosphatase: NTHI477_01238.
  Cytidine => CMP. ATP + Cytidine <=> ADP + CMP (R00513, EC 2.7.1.48). Catalysed by uridine kinase: udk.
  CMP <=> CDP. ATP + CMP <=> ADP + CDP (R00512, EC 2.7.4.25). Catalysed by CMP/dCMP kinase: cmk_1 (NTHI477_00433).
  Cytidine => CMP. GTP + Cytidine <=> GDP + CMP (R00517, EC 2.7.1.48). Catalysed by uridine kinase: udk.
  Cytidine => Uridine. Cytidine + H2O <=> Uridine + Ammonia (R01878, EC 3.5.4.5). Catalysed by cytidine deaminase: cdd (NTHI477_00312).
  dUMP => dUDP. ATP + dUMP <=> ADP + dUDP (R02098, EC 2.7.4.9). Catalysed by dTMP kinase: tmk.
  dUMP => Deoxyuridine. dUMP + H2O <=> Deoxyuridine + Orthophosphate (R02102, EC 3.1.3.5). Catalysed by 5'-nucleotidase: NTHI477_00146; 5'/3'-nucleotidase: surE; 5'-nucleotidase / UDP-sugar diphosphatase: NTHI477_01238.
  Deoxyuridine => dUMP. ATP + Deoxyuridine <=> ADP + dUMP (R02099, EC 2.7.1.21). Catalysed by thymidine kinase: tdk (NTHI477_01638).
  dCMP => Deoxycytidine. dCMP + H2O <=> Deoxycytidine + Orthophosphate (R01664, EC 3.1.3.5). Catalysed by 5'-nucleotidase: NTHI477_00146; 5'/3'-nucleotidase: surE; 5'-nucleotidase / UDP-sugar diphosphatase: NTHI477_01238.
  dCMP <=> dCDP. ATP + dCMP <=> ADP + dCDP (R01665, EC 2.7.4.25). Catalysed by CMP/dCMP kinase: cmk_1.
  Deoxycytidine => Deoxyuridine. Deoxycytidine + H2O <=> Deoxyuridine + Ammonia (R02485, EC 3.5.4.5). Catalysed by cytidine deaminase: cdd.
  dCTP => dUTP. dCTP + H2O <=> dUTP + Ammonia (R02325, EC 3.5.4.13). Catalysed by dCTP deaminase: dcd (NTHI477_01164).
  dTMP => Thymidine. dTMP + H2O <=> Thymidine + Orthophosphate (R01569, EC 3.1.3.5). Catalysed by 5'-nucleotidase: NTHI477_00146; 5'/3'-nucleotidase: surE; 5'-nucleotidase / UDP-sugar diphosphatase: NTHI477_01238.
  Thymidine => dTMP. ATP + Thymidine <=> ADP + dTMP (R01567, EC 2.7.1.21). Catalysed by thymidine kinase: tdk.
  dTTP => dTMP. dTTP + H2O <=> dTMP + Diphosphate (R11323, EC 3.6.1.9). Catalysed by nucleoside triphosphate diphosphatase: mazG (NTHI477_01575).
  Adenosine <=> Adenine. Adenosine + Orthophosphate <=> Adenine + alpha-D-Ribose 1-phosphate (R01561, EC 2.4.2.1). Catalysed by purine-nucleoside phosphorylase: deoD; purine-nucleoside/S-methyl-5'-thioadenosine phosphorylase / adenosine deaminase: yfiH.
  Xanthine => Xanthosine 5'-phosphate. Xanthosine 5'-phosphate + Diphosphate <=> Xanthine + 5-Phospho-alpha-D-ribose 1-diphosphate (R02142, EC 2.4.2.22, 2.4.2.8). Catalysed by hypoxanthine phosphoribosyltransferase: hpt; xanthine phosphoribosyltransferase: gpt_1, gpt_2.
  Xanthosine 5'-phosphate => Xanthosine. Xanthosine 5'-phosphate + H2O <=> Xanthosine + Orthophosphate (R02719, EC 3.1.3.5). Catalysed by 5'-nucleotidase: NTHI477_00146; 5'/3'-nucleotidase: surE; 5'-nucleotidase / UDP-sugar diphosphatase: NTHI477_01238.
  Xanthosine <=> Xanthine. Xanthosine + Orthophosphate <=> Xanthine + alpha-D-Ribose 1-phosphate (R02297, EC 2.4.2.1). Catalysed by purine-nucleoside phosphorylase: deoD.
  ATP => AMP. ATP + H2O <=> AMP + Diphosphate (R00087, EC 3.6.1.9). Catalysed by nucleoside triphosphate diphosphatase: mazG.
  ATP => dATP. ATP + Formate <=> dATP + CO2 + H2O (R11634, EC 1.1.98.6). Catalysed by ribonucleoside-triphosphate reductase (formate): nrdD (NTHI477_01104).
  GTP => GMP. GTP + H2O <=> GMP + Diphosphate (R00426, EC 3.6.1.9). Catalysed by nucleoside triphosphate diphosphatase: mazG.
  GTP => dGTP. GTP + Formate <=> dGTP + CO2 + H2O (R11633, EC 1.1.98.6). Catalysed by ribonucleoside-triphosphate reductase (formate): nrdD.
  UTP => UMP. UTP + H2O <=> UMP + Diphosphate (R00662, EC 3.6.1.9). Catalysed by nucleoside triphosphate diphosphatase: mazG.
  UTP => dUTP. UTP + Formate <=> dUTP + CO2 + H2O (R11635, EC 1.1.98.6). Catalysed by ribonucleoside-triphosphate reductase (formate): nrdD.
  CTP => CMP. CTP + H2O <=> CMP + Diphosphate (R00515, EC 3.6.1.9). Catalysed by nucleoside triphosphate diphosphatase: mazG.
  CTP => dCTP. CTP + Formate <=> dCTP + CO2 + H2O (R11636, EC 1.1.98.6). Catalysed by ribonucleoside-triphosphate reductase (formate): nrdD.
  XTP => Xanthosine 5'-phosphate. XTP + H2O <=> Xanthosine 5'-phosphate + Diphosphate (R02720, EC 3.6.1.66). Catalysed by XTP/dITP diphosphohydrolase: NTHI477_01299.
  dIDP <=> dITP. ATP + dIDP <=> ADP + dITP (R03530, EC 2.7.4.6). Catalysed by nucleoside-diphosphate kinase: ndk.
  dITP => 2'-Deoxyinosine 5'-phosphate. dITP + H2O <=> 2'-Deoxyinosine 5'-phosphate + Diphosphate (R03531, EC 3.6.1.66). Catalysed by XTP/dITP diphosphohydrolase: NTHI477_01299.
  2'-Deoxyinosine 5'-phosphate => Deoxyinosine. 2'-Deoxyinosine 5'-phosphate + H2O <=> Deoxyinosine + Orthophosphate (R12958, EC 3.1.3.5). Catalysed by 5'-nucleotidase: NTHI477_00146; 5'/3'-nucleotidase: surE; 5'-nucleotidase / UDP-sugar diphosphatase: NTHI477_01238.
  Deoxyinosine <=> Hypoxanthine. Deoxyinosine + Orthophosphate <=> Hypoxanthine + 2-Deoxy-D-ribose 1-phosphate (R02748, EC 2.4.2.1). Catalysed by purine-nucleoside phosphorylase: deoD.
  IDP <=> ITP. ATP + IDP <=> ADP + ITP (R00722, EC 2.7.4.6). Catalysed by nucleoside-diphosphate kinase: ndk.
  dAMP <=> dADP. ATP + dAMP <=> ADP + dADP (R01547, EC 2.7.4.3). Catalysed by adenylate kinase: adk.
  dAMP => Deoxyadenosine. dAMP + H2O <=> Deoxyadenosine + Orthophosphate (R02088, EC 3.1.3.5). Catalysed by 5'-nucleotidase: NTHI477_00146; 5'/3'-nucleotidase: surE; 5'-nucleotidase / UDP-sugar diphosphatase: NTHI477_01238.
  Deoxyadenosine <=> Adenine. Deoxyadenosine + Orthophosphate <=> Adenine + 2-Deoxy-D-ribose 1-phosphate (R02557, EC 2.4.2.1). Catalysed by purine-nucleoside phosphorylase: deoD.

Name of this pathway: Nucleotide metabolism - Haemophilus influenzae 477
KEGG pathway hiw01232
Class: Pathway map

Modules complete in this genome:
  Adenine ribonucleotide biosynthesis, IMP => ADP,ATP (M00049)
  Guanine ribonucleotide biosynthesis, IMP => GDP,GTP (M00050)
  Pyrimidine ribonucleotide biosynthesis, UMP => UDP/UTP,CDP/CTP (M00052)
  Deoxyribonucleotide biosynthesis, ADP/GDP/CDP/UDP => dATP/dGTP/dCTP/dUTP (M00053)
  Pyrimidine deoxyribonucleotide biosynthesis, UDP => dTTP (M00938)
